target_model_Cluster36_t1pks_otherks (kaist-sbml/gem): Glycerophospholipid Metabolism (part 1 of 2)
Organism: an organism or community that the file does not name
194 reactions and 17 genes.

1. acyl-(acyl carrier protein):phosphate acyltransferase (C14:0)
   Phosphate + H+ + Myristoyl-ACP (n-C14:0ACP) → acyl carrier protein + Tetradecanoyl-phosphate (n-C14:0)  (cytoplasm)

2. acyl-phosphate:glycerol-3-phosphate acyltransferase (C14:0)
   Tetradecanoyl-phosphate (n-C14:0) + Glycerol 3-phosphate → Phosphate + 1-tetradecanoyl-sn-glycerol 3-phosphate + H+  (cytoplasm)

3. 1-tetradecanoyl-sn-glycerol 3-phosphate O-acyltransferase (n-C14:0), EC 2.3.1.51
   Myristoyl-ACP (n-C14:0ACP) + 1-tetradecanoyl-sn-glycerol 3-phosphate → acyl carrier protein + 1,2-ditetradecanoyl-sn-glycerol 3-phosphate  (cytoplasm)
   Genes: SAP1_RS37645 or SAP1_RS36620 or SAP1_RS34925 or SAP1_RS31390 or SAP1_RS33630

4. CDP-diacylglycerol synthetase (n-C14:0), EC 2.7.7.41
   1,2-ditetradecanoyl-sn-glycerol 3-phosphate + H+ + CTP → Diphosphate + CDP-1,2-ditetradecanoylglycerol  (cytoplasm)
   Genes: SAP1_RS13700

5. cardiolipin synthase II (n-C14:0)
   CDP-1,2-ditetradecanoylglycerol + Phosphatidylglycerol (ditetradecanoyl, n-C14:0) → cardiolipin (tetratetradecanoyl, n-C14:0) + H+ + CMP  (cytoplasm)
   Genes: SAP1_RS35940

6. cardiolipin synthase (n-C14:0)
   2 Phosphatidylglycerol (ditetradecanoyl, n-C14:0) ⇌ cardiolipin (tetratetradecanoyl, n-C14:0) + Glycerol  (cytoplasm)
   Genes: SAP1_RS05845

7. cardiolipin synthase (n-C12:0)
   2 Phosphatidylglycerol (didodecanoyl, n-C12:0) ⇌ cardiolipin (tetradodecanoyl, n-C12:0) + Glycerol  (cytoplasm)
   Genes: SAP1_RS05845

8. cardiolipin synthase (n-C14:1)
   2 Phosphatidylglycerol (ditetradec-7-enoyl, n-C14:1) ⇌ Glycerol + cardiolipin (tetratetradec-7-enoyl, n-C14:1)  (cytoplasm)
   Genes: SAP1_RS05845

9. cardiolipin synthase (n-C15:0)
   2 Phosphatidylglycerol (dipentadecanoyl, n-C15:0) ⇌ cardiolipin (tetrapentadecanoyl, n-C15:0) + Glycerol  (cytoplasm)
   Genes: SAP1_RS05845

10. cardiolipin synthase (n-C16:0)
   2 Phosphatidylglycerol (dihexadecanoyl, n-C16:0) ⇌ cardiolipin (tetrahexadecanoyl, n-C16:0) + Glycerol  (cytoplasm)
   Genes: SAP1_RS05845

11. cardiolipin synthase (n-C16:1)
   2 Phosphatidylglycerol (dihexadec-9-enoyl, n-C16:1) ⇌ Glycerol + cardiolipin (tetrahexadec-9-enoyl, n-C16:1)  (cytoplasm)
   Genes: SAP1_RS05845

12. cardiolipin synthase (n-C17:0)
   2 Phosphatidylglycerol (diheptadecanoyl, n-C17:0) ⇌ cardiolipin (tetraheptadecanoyl, n-C17:0) + Glycerol  (cytoplasm)
   Genes: SAP1_RS05845

13. cardiolipin synthase (n-C18:0)
   2 Phosphatidylglycerol (dioctadecanoyl, n-C18:0) ⇌ cardiolipin (tetraoctadecanoyl, n-C18:0) + Glycerol  (cytoplasm)
   Genes: SAP1_RS05845

14. cardiolipin synthase (n-C18:1)
   2 Phosphatidylglycerol (dioctadec-11-enoyl, n-C18:1) ⇌ cardiolipin (tetraoctadec-11-enoyl, n-C18:1) + Glycerol  (cytoplasm)
   Genes: SAP1_RS05845

15. cardiolipin synthase (ante-iso-C15:0)
   2 Phosphatidylglycerol (diante-isopentadecanoyl, ante-iso-C15:0) ⇌ Glycerol + cardiolipin (ante-isotetrapentadecanoyl, ante-iso-C15:0)  (cytoplasm)
   Genes: SAP1_RS05845

16. cardiolipin synthase (ante-iso-C17:0)
   2 Phosphatidylglycerol (diante-isoheptadecanoyl, ante-iso-C17:0) ⇌ Glycerol + cardiolipin (ante-isotetraheptadecanoyl, ante-iso-C17:0)  (cytoplasm)
   Genes: SAP1_RS05845

17. cardiolipin synthase (iso-C14:0)
   2 Phosphatidylglycerol (diisotetradecanoyl, iso-C14:0) ⇌ cardiolipin (isotetratetradecanoyl, iso-C14:0) + Glycerol  (cytoplasm)
   Genes: SAP1_RS05845

18. cardiolipin synthase (iso-C15:0)
   2 Phosphatidylglycerol (diisopentadecanoyl, iso-C15:0) ⇌ cardiolipin (isotetrapentadecanoyl, iso-C15:0) + Glycerol  (cytoplasm)
   Genes: SAP1_RS05845

19. cardiolipin synthase (iso-C16:0)
   2 Phosphatidylglycerol (diisohexadecanoyl, iso-C16:0) ⇌ cardiolipin (isotetrahexadecanoyl, iso-C16:0) + Glycerol  (cytoplasm)
   Genes: SAP1_RS05845

20. cardiolipin synthase (iso-C17:0)
   2 Phosphatidylglycerol (diisoheptadecanoyl, iso-C17:0) ⇌ cardiolipin (isotetraheptadecanoyl, iso-C17:0) + Glycerol  (cytoplasm)
   Genes: SAP1_RS05845

21. cardiolipin synthase (iso-C18:0)
   2 Phosphatidylglycerol (diisooctadecanoyl, iso-C18:0) ⇌ cardiolipin (isotetraoctadecanoyl, iso-C18:0) + Glycerol  (cytoplasm)
   Genes: SAP1_RS05845

22. Phosphatidylglycerol synthase (n-C14:0)
   Glycerol 3-phosphate + CDP-1,2-ditetradecanoylglycerol → Phosphatidylglycerophosphate (ditetradecanoyl, n-C14:0) + H+ + CMP  (cytoplasm)
   Genes: SAP1_RS13105

23. Phosphatidylinositol synthase (n-C14:0)
   CDP-1,2-ditetradecanoylglycerol + myo-Inositol → phosphatidylinositol (ditetradecanoyl, n-C14:0) + H+ + CMP  (cytoplasm)
   Genes: SAP1_RS35175

24. Phosphatidylserine syntase (n-C14:0)
   L-Serine + CDP-1,2-ditetradecanoylglycerol → phosphatidylserine (ditetradecanoyl, n-C14:0) + H+ + CMP  (cytoplasm)
   Genes: SAP1_RS10135

25. Phosphatidylserine decarboxylase (n-C14:0)
   H+ + phosphatidylserine (ditetradecanoyl, n-C14:0) → CO2 + phosphatidylethanolamine (ditetradecanoyl, n-C14:0)  (cytoplasm)
   Genes: SAP1_RS10130

26. Phosphatidate phosphatase (n-C14:0)
   1,2-ditetradecanoyl-sn-glycerol 3-phosphate + H2O → Phosphate + 1,2-Diacyl-sn-glycerol (ditetradecanoyl, n-C14:0)  (cytoplasm)

27. Triacylglycerol synthase (n-C14:0)
   Myristoyl-ACP (n-C14:0ACP) + 1,2-Diacyl-sn-glycerol (ditetradecanoyl, n-C14:0) → acyl carrier protein + Triacylglycerol (tritetradecanoyl, n-C14:0)  (cytoplasm)

28. acylphosphatase (C14:0)
   H2O + Tetradecanoyl-phosphate (n-C14:0) → Phosphate + 2 H+ + tetradecanoate (n-C14:0)  (cytoplasm)
   Genes: SAP1_RS13885

29. acyl-(acyl carrier protein):phosphate acyltransferase (C15:0)
   Phosphate + Pentadecanoyl-ACP (n-C15:0ACP) + H+ → Pentadecanoyl-phosphate (n-C15:0) + acyl carrier protein  (cytoplasm)

30. acyl-phosphate:glycerol-3-phosphate acyltransferase (C15:0)
   Glycerol 3-phosphate + Pentadecanoyl-phosphate (n-C15:0) → Phosphate + 1-pentadecanoyl-sn-glycerol 3-phosphate + H+  (cytoplasm)

31. 1-pentadecanoyl-sn-glycerol 3-phosphate O-acyltransferase (n-C15:0)
   1-pentadecanoyl-sn-glycerol 3-phosphate + Pentadecanoyl-ACP (n-C15:0ACP) → 1,2-dipentadecanoyl-sn-glycerol 3-phosphate + acyl carrier protein  (cytoplasm)
   Genes: SAP1_RS37645 or SAP1_RS36620 or SAP1_RS34925 or SAP1_RS31390 or SAP1_RS33630

32. CDP-diacylglycerol synthetase (n-C15:0)
   CTP + 1,2-dipentadecanoyl-sn-glycerol 3-phosphate + H+ → Diphosphate + CDP-1,2-dipentadecanoylglycerol  (cytoplasm)
   Genes: SAP1_RS13700

33. cardiolipin synthase II (n-C15:0)
   CDP-1,2-dipentadecanoylglycerol + Phosphatidylglycerol (dipentadecanoyl, n-C15:0) → cardiolipin (tetrapentadecanoyl, n-C15:0) + H+ + CMP  (cytoplasm)
   Genes: SAP1_RS35940

34. Phosphatidylglycerol synthase (n-C15:0)
   CDP-1,2-dipentadecanoylglycerol + Glycerol 3-phosphate → Phosphatidylglycerophosphate (dipentadecanoyl, n-C15:0) + H+ + CMP  (cytoplasm)
   Genes: SAP1_RS13105

35. Phosphatidylinositol synthase (n-C15:0)
   CDP-1,2-dipentadecanoylglycerol + myo-Inositol → phosphatidylinositol (dipentadecanoyl, n-C15:0) + H+ + CMP  (cytoplasm)
   Genes: SAP1_RS35175

36. Phosphatidylserine syntase (n-C15:0)
   L-Serine + CDP-1,2-dipentadecanoylglycerol → CMP + phosphatidylserine (dipentadecanoyl, n-C15:0) + H+  (cytoplasm)
   Genes: SAP1_RS10135

37. Phosphatidylserine decarboxylase (n-C15:0)
   H+ + phosphatidylserine (dipentadecanoyl, n-C15:0) → phosphatidylethanolamine (dipentadecanoyl, n-C15:0) + CO2  (cytoplasm)
   Genes: SAP1_RS10130

38. Phosphatidate phosphatase (n-C15:0)
   1,2-dipentadecanoyl-sn-glycerol 3-phosphate + H2O → 1,2-Diacyl-sn-glycerol (dipentadecanoyl, n-C15:0) + Phosphate  (cytoplasm)

39. Triacylglycerol synthase (n-C15:0)
   1,2-Diacyl-sn-glycerol (dipentadecanoyl, n-C15:0) + Pentadecanoyl-ACP (n-C15:0ACP) → acyl carrier protein + Triacylglycerol (tripentadecanoyl, n-C15:0)  (cytoplasm)

40. acylphosphatase (C15:0)
   Pentadecanoyl-phosphate (n-C15:0) + H2O → Phosphate + Pentadecanoate (n-C15:0) + 2 H+  (cytoplasm)
   Genes: SAP1_RS13885

41. acyl-(acyl carrier protein):phosphate acyltransferase (C16:0)
   Phosphate + H+ + Palmitoyl-ACP (n-C16:0ACP) → acyl carrier protein + Hexadecanoyl-phosphate (n-C16:0)  (cytoplasm)

42. acyl-phosphate:glycerol-3-phosphate acyltransferase (C16:0)
   Glycerol 3-phosphate + Hexadecanoyl-phosphate (n-C16:0) → Phosphate + 1-hexadecanoyl-sn-glycerol 3-phosphate + H+  (cytoplasm)

43. 1-hexadecanoyl-sn-glycerol 3-phosphate O-acyltransferase (n-C16:0), EC 2.3.1.51
   1-hexadecanoyl-sn-glycerol 3-phosphate + Palmitoyl-ACP (n-C16:0ACP) → 1,2-dihexadecanoyl-sn-glycerol 3-phosphate + acyl carrier protein  (cytoplasm)
   Genes: SAP1_RS37645 or SAP1_RS36620 or SAP1_RS34925 or SAP1_RS31390 or SAP1_RS33630

44. CDP-diacylglycerol synthetase (n-C16:0), EC 2.7.7.41
   1,2-dihexadecanoyl-sn-glycerol 3-phosphate + H+ + CTP → Diphosphate + CDP-1,2-dihexadecanoylglycerol  (cytoplasm)
   Genes: SAP1_RS13700

45. cardiolipin synthase II (n-C16:0)
   CDP-1,2-dihexadecanoylglycerol + Phosphatidylglycerol (dihexadecanoyl, n-C16:0) → cardiolipin (tetrahexadecanoyl, n-C16:0) + H+ + CMP  (cytoplasm)
   Genes: SAP1_RS35940

46. Phosphatidylglycerol synthase (n-C16:0), EC 2.7.8.5
   CDP-1,2-dihexadecanoylglycerol + Glycerol 3-phosphate → H+ + CMP + Phosphatidylglycerophosphate (dihexadecanoyl, n-C16:0)  (cytoplasm)
   Genes: SAP1_RS13105

47. Phosphatidylinositol synthase (n-C16:0)
   myo-Inositol + CDP-1,2-dihexadecanoylglycerol → phosphatidylinositol (dihexadecanoyl, n-C16:0) + H+ + CMP  (cytoplasm)
   Genes: SAP1_RS35175

48. Phosphatidylserine syntase (n-C16:0), EC 2.7.8.8
   L-Serine + CDP-1,2-dihexadecanoylglycerol → H+ + phosphatidylserine (dihexadecanoyl, n-C16:0) + CMP  (cytoplasm)
   Genes: SAP1_RS10135

49. Phosphatidylserine decarboxylase (n-C16:0), EC 4.1.1.65
   H+ + phosphatidylserine (dihexadecanoyl, n-C16:0) → CO2 + phosphatidylethanolamine (dihexadecanoyl, n-C16:0)  (cytoplasm)
   Genes: SAP1_RS10130

50. Phosphatidate phosphatase (n-C16:0), EC 3.1.3.4
   1,2-dihexadecanoyl-sn-glycerol 3-phosphate + H2O → Phosphate + 1,2-Diacyl-sn-glycerol (dihexadecanoyl, n-C16:0)  (cytoplasm)

51. Triacylglycerol synthase (n-C16:0)
   1,2-Diacyl-sn-glycerol (dihexadecanoyl, n-C16:0) + Palmitoyl-ACP (n-C16:0ACP) → acyl carrier protein + Triacylglycerol (trihexadecanoyl, n-C16:0)  (cytoplasm)

52. acylphosphatase (C16:0)
   H2O + Hexadecanoyl-phosphate (n-C16:0) → Phosphate + Hexadecanoate (n-C16:0) + 2 H+  (cytoplasm)
   Genes: SAP1_RS13885

53. acyl-(acyl carrier protein):phosphate acyltransferase (C16:1)
   cis-hexadec-9-enoyl-[acyl-carrier protein] (n-C16:1) + Phosphate + H+ → acyl carrier protein + Hexadecanoyl-phosphate (n-C16:1)  (cytoplasm)

54. acyl-phosphate:glycerol-3-phosphate acyltransferase (C16:1)
   Glycerol 3-phosphate + Hexadecanoyl-phosphate (n-C16:1) → Phosphate + 1-hexadec-9-enoyl-sn-glycerol 3-phosphate + H+  (cytoplasm)

55. 1-hexadec-7-enoyl-sn-glycerol 3-phosphate O-acyltransferase (n-C16:1), EC 2.3.1.51
   1-hexadec-9-enoyl-sn-glycerol 3-phosphate + cis-hexadec-9-enoyl-[acyl-carrier protein] (n-C16:1) → acyl carrier protein + 1,2-dihexadec-9-enoyl-sn-glycerol 3-phosphate  (cytoplasm)
   Genes: SAP1_RS37645 or SAP1_RS36620 or SAP1_RS34925 or SAP1_RS31390 or SAP1_RS33630

56. CDP-diacylglycerol synthetase (n-C16:1), EC 2.7.7.41
   CTP + 1,2-dihexadec-9-enoyl-sn-glycerol 3-phosphate + H+ → Diphosphate + CDP-1,2-dihexadec-9-enoylglycerol  (cytoplasm)
   Genes: SAP1_RS13700

57. cardiolipin synthase II (n-C16:1)
   Phosphatidylglycerol (dihexadec-9-enoyl, n-C16:1) + CDP-1,2-dihexadec-9-enoylglycerol → cardiolipin (tetrahexadec-9-enoyl, n-C16:1) + CMP + H+  (cytoplasm)
   Genes: SAP1_RS35940

58. Phosphatidylglycerol synthase (n-C16:1), EC 2.7.8.5
   CDP-1,2-dihexadec-9-enoylglycerol + Glycerol 3-phosphate → Phosphatidylglycerophosphate (dihexadec-9-enoyl, n-C16:1) + H+ + CMP  (cytoplasm)
   Genes: SAP1_RS13105

59. Phosphatidylinositol synthase (n-C16:1)
   myo-Inositol + CDP-1,2-dihexadec-9-enoylglycerol → phosphatidylinositol (dihexadec-9enoyl, n-C16:1) + CMP + H+  (cytoplasm)
   Genes: SAP1_RS35175

60. Phosphatidylserine syntase (n-C16:1), EC 2.7.8.8
   L-Serine + CDP-1,2-dihexadec-9-enoylglycerol → phosphatidylserine (dihexadec-9-enoyl, n-C16:1) + CMP + H+  (cytoplasm)
   Genes: SAP1_RS10135

61. Phosphatidylserine decarboxylase (n-C16:1), EC 4.1.1.65
   phosphatidylserine (dihexadec-9-enoyl, n-C16:1) + H+ → phosphatidylethanolamine (dihexadec-9enoyl, n-C16:1) + CO2  (cytoplasm)
   Genes: SAP1_RS10130

62. Phosphatidate phosphatase (n-C16:1)
   H2O + 1,2-dihexadec-9-enoyl-sn-glycerol 3-phosphate → Phosphate + 1,2-Diacyl-sn-glycerol (dihexadec-9-enoyl, n-C16:1)  (cytoplasm)

63. Triacylglycerol synthase (n-C16:1)
   1,2-Diacyl-sn-glycerol (dihexadec-9-enoyl, n-C16:1) + cis-hexadec-9-enoyl-[acyl-carrier protein] (n-C16:1) → Triacylglycerol (trihexadec-9-enoyl, n-C16:1) + acyl carrier protein  (cytoplasm)

64. acylphosphatase (C16:1)
   H2O + Hexadecanoyl-phosphate (n-C16:1) → Hexadecenoate (n-C16:1) + 2 H+ + Phosphate  (cytoplasm)
   Genes: SAP1_RS13885

65. acyl-(acyl carrier protein):phosphate acyltransferase (ante-iso-C15:0)
   Phosphate + Ante-isopentadecanoyl-ACP (ante-iso-C15:0ACP) + H+ → Ante-isopentadecanoyl-phosphate (ante-iso-C15:0) + acyl carrier protein  (cytoplasm)

66. acyl-phosphate:glycerol-3-phosphate acyltransferase (ante-iso-C15:0)
   Glycerol 3-phosphate + Ante-isopentadecanoyl-phosphate (ante-iso-C15:0) → 1-ante-isopentadecanoyl-sn-glycerol 3-phosphate + H+ + Phosphate  (cytoplasm)

67. 1-pentadecanoyl-sn-glycerol 3-phosphate O-acyltransferase (ante-iso-C15:0)
   1-ante-isopentadecanoyl-sn-glycerol 3-phosphate + Ante-isopentadecanoyl-ACP (ante-iso-C15:0ACP) → 1,2-diante-isopentadecanoyl-sn-glycerol 3-phosphate + acyl carrier protein  (cytoplasm)
   Genes: SAP1_RS37645 or SAP1_RS36620 or SAP1_RS34925 or SAP1_RS31390 or SAP1_RS33630

68. CDP-diacylglycerol synthetase (ante-iso-C15:0)
   CTP + 1,2-diante-isopentadecanoyl-sn-glycerol 3-phosphate + H+ → Diphosphate + CDP-1,2-diante-isopentadecanoylglycerol  (cytoplasm)
   Genes: SAP1_RS13700

69. cardiolipin synthase II (ante-iso-C15:0)
   CDP-1,2-diante-isopentadecanoylglycerol + Phosphatidylglycerol (diante-isopentadecanoyl, ante-iso-C15:0) → CMP + H+ + cardiolipin (ante-isotetrapentadecanoyl, ante-iso-C15:0)  (cytoplasm)
   Genes: SAP1_RS35940

70. Phosphatidylglycerol synthase (ante-iso-C15:0)
   Glycerol 3-phosphate + CDP-1,2-diante-isopentadecanoylglycerol → Phosphatidylglycerophosphate (diante-isopentadecanoyl, ante-iso-C15:0) + CMP + H+  (cytoplasm)
   Genes: SAP1_RS13105

71. Phosphatidylinositol synthase (ante-iso-C15:0)
   myo-Inositol + CDP-1,2-diante-isopentadecanoylglycerol → H+ + phosphatidylinositol (diante-isopentadecanoyl, ante-iso-C15:0) + CMP  (cytoplasm)
   Genes: SAP1_RS35175

72. Phosphatidylserine syntase (ante-iso-C15:0)
   L-Serine + CDP-1,2-diante-isopentadecanoylglycerol → phosphatidylserine (diante-isopentadecanoyl, ante-iso-C15:0) + CMP + H+  (cytoplasm)
   Genes: SAP1_RS10135

73. Phosphatidylserine decarboxylase (ante-iso-C15:0)
   H+ + phosphatidylserine (diante-isopentadecanoyl, ante-iso-C15:0) → phosphatidylethanolamine (diante-isopentadecanoyl, ante-iso-C15:0) + CO2  (cytoplasm)
   Genes: SAP1_RS10130

74. Phosphatidate phosphatase (ante-iso-C15:0)
   1,2-diante-isopentadecanoyl-sn-glycerol 3-phosphate + H2O → 1,2-Diacyl-sn-glycerol (diante-isopentadecanoyl, ante-iso-C15:0) + Phosphate  (cytoplasm)

75. Triacylglycerol synthase (ante-iso-C15:0)
   Ante-isopentadecanoyl-ACP (ante-iso-C15:0ACP) + 1,2-Diacyl-sn-glycerol (diante-isopentadecanoyl, ante-iso-C15:0) → Triacylglycerol (triante-isopentadecanoyl, ante-iso-C15:0) + acyl carrier protein  (cytoplasm)

76. acylphosphatase (ante-iso-C15:0)
   Ante-isopentadecanoyl-phosphate (ante-iso-C15:0) + H2O → Ante-isopentadecanoate (ante-iso-C15:0) + 2 H+ + Phosphate  (cytoplasm)
   Genes: SAP1_RS13885

77. acyl-(acyl carrier protein):phosphate acyltransferase (ante-iso-C17:0)
   Ante-isoheptadecanoyl-ACP (ante-iso-C17:0ACP) + H+ + Phosphate → Ante-isoheptadecanoyl-phosphate (ante-iso-C17:0) + acyl carrier protein  (cytoplasm)

78. acyl-phosphate:glycerol-3-phosphate acyltransferase (ante-iso-C17:0)
   Glycerol 3-phosphate + Ante-isoheptadecanoyl-phosphate (ante-iso-C17:0) → Phosphate + H+ + 1-ante-isoheptadecanoyl-sn-glycerol 3-phosphate  (cytoplasm)

79. 1-heptadecanoyl-sn-glycerol 3-phosphate O-acyltransferase (ante-iso-C17:0)
   Ante-isoheptadecanoyl-ACP (ante-iso-C17:0ACP) + 1-ante-isoheptadecanoyl-sn-glycerol 3-phosphate → 1,2-diante-isoheptadecanoyl-sn-glycerol 3-phosphate + acyl carrier protein  (cytoplasm)
   Genes: SAP1_RS37645 or SAP1_RS36620 or SAP1_RS34925 or SAP1_RS31390 or SAP1_RS33630

80. CDP-diacylglycerol synthetase (ante-iso-C17:0)
   CTP + 1,2-diante-isoheptadecanoyl-sn-glycerol 3-phosphate + H+ → Diphosphate + CDP-1,2-diante-isoheptadecanoylglycerol  (cytoplasm)
   Genes: SAP1_RS13700

81. cardiolipin synthase II (ante-iso-C17:0)
   Phosphatidylglycerol (diante-isoheptadecanoyl, ante-iso-C17:0) + CDP-1,2-diante-isoheptadecanoylglycerol → CMP + cardiolipin (ante-isotetraheptadecanoyl, ante-iso-C17:0) + H+  (cytoplasm)
   Genes: SAP1_RS35940

82. Phosphatidylglycerol synthase (ante-iso-C17:0)
   Glycerol 3-phosphate + CDP-1,2-diante-isoheptadecanoylglycerol → H+ + CMP + Phosphatidylglycerophosphate (diante-isoheptadecanoyl, ante-iso-C17:0)  (cytoplasm)
   Genes: SAP1_RS13105

83. Phosphatidylinositol synthase (ante-iso-C17:0)
   CDP-1,2-diante-isoheptadecanoylglycerol + myo-Inositol → phosphatidylinositol (diante-isoheptadecanoyl, ante-iso-C17:0) + CMP + H+  (cytoplasm)
   Genes: SAP1_RS35175

84. Phosphatidylserine syntase (ante-iso-C17:0)
   CDP-1,2-diante-isoheptadecanoylglycerol + L-Serine → H+ + CMP + phosphatidylserine (diante-isoheptadecanoyl, ante-iso-C17:0)  (cytoplasm)
   Genes: SAP1_RS10135

85. Phosphatidylserine decarboxylase (ante-iso-C17:0)
   phosphatidylserine (diante-isoheptadecanoyl, ante-iso-C17:0) + H+ → CO2 + phosphatidylethanolamine (diante-isoheptadecanoyl, ante-iso-C17:0)  (cytoplasm)
   Genes: SAP1_RS10130

86. Phosphatidate phosphatase (ante-iso-C17:0)
   1,2-diante-isoheptadecanoyl-sn-glycerol 3-phosphate + H2O → Phosphate + 1,2-Diacyl-sn-glycerol (diante-isoheptadecanoyl, ante-iso-C17:0)  (cytoplasm)

87. Triacylglycerol synthase (ante-iso-C17:0)
   Ante-isoheptadecanoyl-ACP (ante-iso-C17:0ACP) + 1,2-Diacyl-sn-glycerol (diante-isoheptadecanoyl, ante-iso-C17:0) → acyl carrier protein + Triacylglycerol (triante-isoheptadecanoyl, ante-iso-C17:0)  (cytoplasm)

88. acylphosphatase (ante-iso-C17:0)
   Ante-isoheptadecanoyl-phosphate (ante-iso-C17:0) + H2O → Ante-isoheptadecanoate (ante-iso-C17:0) + 2 H+ + Phosphate  (cytoplasm)
   Genes: SAP1_RS13885

89. acyl-(acyl carrier protein):phosphate acyltransferase (iso-C14:0)
   Phosphate + H+ + Isomyristoyl-ACP (iso-C14:0ACP) → acyl carrier protein + Isotetradecanoyl-phosphate (iso-C14:0)  (cytoplasm)

90. acyl-phosphate:glycerol-3-phosphate acyltransferase (iso-C14:0)
   Isotetradecanoyl-phosphate (iso-C14:0) + Glycerol 3-phosphate → 1-isotetradecanoyl-sn-glycerol 3-phosphate + H+ + Phosphate  (cytoplasm)

91. 1-tetradecanoyl-sn-glycerol 3-phosphate O-acyltransferase (iso-C14:0)
   1-isotetradecanoyl-sn-glycerol 3-phosphate + Isomyristoyl-ACP (iso-C14:0ACP) → 1,2-diisotetradecanoyl-sn-glycerol 3-phosphate + acyl carrier protein  (cytoplasm)
   Genes: SAP1_RS37645 or SAP1_RS36620 or SAP1_RS34925 or SAP1_RS31390 or SAP1_RS33630

92. CDP-diacylglycerol synthetase (iso-C14:0)
   CTP + H+ + 1,2-diisotetradecanoyl-sn-glycerol 3-phosphate → Diphosphate + CDP-1,2-diisotetradecanoylglycerol  (cytoplasm)
   Genes: SAP1_RS13700

93. cardiolipin synthase II (iso-C14:0)
   Phosphatidylglycerol (diisotetradecanoyl, iso-C14:0) + CDP-1,2-diisotetradecanoylglycerol → cardiolipin (isotetratetradecanoyl, iso-C14:0) + H+ + CMP  (cytoplasm)
   Genes: SAP1_RS35940

94. Phosphatidylglycerol synthase (iso-C14:0)
   CDP-1,2-diisotetradecanoylglycerol + Glycerol 3-phosphate → Phosphatidylglycerophosphate (diisotetradecanoyl, iso-C14:0) + H+ + CMP  (cytoplasm)
   Genes: SAP1_RS13105

95. Phosphatidylinositol synthase (iso-C14:0)
   myo-Inositol + CDP-1,2-diisotetradecanoylglycerol → CMP + H+ + phosphatidylinositol (diisotetradecanoyl, iso-C14:0)  (cytoplasm)
   Genes: SAP1_RS35175

96. Phosphatidylserine syntase (iso-C14:0)
   L-Serine + CDP-1,2-diisotetradecanoylglycerol → phosphatidylserine (diisotetradecanoyl, iso-C14:0) + H+ + CMP  (cytoplasm)
   Genes: SAP1_RS10135

97. Phosphatidylserine decarboxylase (iso-C14:0)
   phosphatidylserine (diisotetradecanoyl, iso-C14:0) + H+ → phosphatidylethanolamine (diisotetradecanoyl, iso-C14:0) + CO2  (cytoplasm)
   Genes: SAP1_RS10130

98. Phosphatidate phosphatase (iso-C14:0)
   H2O + 1,2-diisotetradecanoyl-sn-glycerol 3-phosphate → Phosphate + 1,2-Diacyl-sn-glycerol (diisotetradecanoyl, iso-C14:0)  (cytoplasm)